Vitamin B6 metabolism in Terrisporobacter nov ERR2221319
Subsystem of AGORA2 Terrisporobacter nov ERR2221319, a genome-scale metabolic model of Terrisporobacter nov ERR2221319, version 2.01. It holds 7 reactions and 7 genes.

1. 4-Hydroxy-L-threonine synthase, EC 4.2.3.1
   H2O + O-Phospho-4-hydroxy-L-threonine => 4-Hydroxy-L-threonine + phosphate  (cytosol)
   Genes: ERR2221319.contigs.RAST.CDS.3563

2. Erythrose 4-phosphate dehydrogenase, EC 1.2.1.72
   D-Erythrose 4-phosphate + H2O + NAD+ <=> 4-Phospho-D-erythronate + 2 H+ + NADH  (cytosol)
   Genes: ERR2221319.contigs.RAST.CDS.1549 or ERR2221319.contigs.RAST.CDS.1830

3. NAD-dependent threonine 4-phosphate dehydrogenase, EC 1.1.1.262
   NAD+ + O-Phospho-4-hydroxy-L-threonine <=> 2-Amino-3-oxo-4-phosphonooxybutyrate + H+ + NADH  (cytosol)
   Genes: ERR2221319.contigs.RAST.CDS.2806

4. Pyridoxine biosynthesis glutamine amidotransferase, EC 2.4.2.-
   Glyceraldehyde 3-phosphate + L-glutamine + D-ribulose 5-phosphate(2-) => L-glutamate + 3 H2O + H+ + phosphate + Pyridoxal 5-phosphate  (cytosol)
   Genes: ERR2221319.contigs.RAST.CDS.900 or ERR2221319.contigs.RAST.CDS.899

5. Pyridoxamine Kinase, EC 2.7.1.35
   ATP + Pyridoxamine => ADP + H+ + Pyridoxamine 5-phosphate  (cytosol)
   Genes: ERR2221319.contigs.RAST.CDS.1967

6. Pyridoxal Kinase, EC 2.7.1.35
   ATP + Pyridoxal => ADP + H+ + Pyridoxal 5-phosphate  (cytosol)
   Genes: ERR2221319.contigs.RAST.CDS.1967

7. Pyridoxine Kinase, EC 2.7.1.35
   ATP + Pyridoxine => ADP + H+ + Pyridoxine 5-phosphate  (cytosol)
   Genes: ERR2221319.contigs.RAST.CDS.1967